One subsystem of Lactobacillus reuteri strain 105w (Tjmoutinho/Lactobacillus), a genome-scale metabolic model of Limosilactobacillus reuteri: 11 reactions and 9 genes.
The model file names no subsystems; reactions are grouped by the subsystem or pathway that their identifiers have in BiGG, VMH, KEGG or MetaCyc, so a group may be only a fragment of its pathway.

1. ATP:NAD+ 2'-phosphotransferase, EC 2.7.1.23
   ATP + NAD <=> NADP + ADP + H+  (cytosol)
   Genes: 1598_._339_._peg_._62

2. Nicotinate D-ribonucleotide phosphohydrolase, EC 3.1.3.5
   H2O + Nicotinate ribonucleotide => Phosphate + Nicotinate D-ribonucleoside  (cytosol)
   Genes: 1598_._339_._peg_._1185

3. Nicotinate D-ribonucleoside:orthophosphate ribosyltransferase, EC 2.4.2.1
   Phosphate + Nicotinate D-ribonucleoside <=> H+ + Niacin + Ribose 1-phosphate  (cytosol)
   Genes: 1598_._339_._peg_._550

4. Nicotinate D-ribonucleotide:diphosphate phosphoribosyltransferase, EC 2.4.2.11
   PPi + Nicotinate ribonucleotide <=> PRPP + Niacin  (cytosol)
   Genes: 1598_._339_._peg_._940

5. Nicotinate-nucleotide:pyrophosphate phosphoribosyltransferase (carboxylating), EC 2.4.2.19
   H+ + PRPP + Quinolinate => CO2 + PPi + Nicotinate ribonucleotide  (cytosol)
   Genes: 1598_._339_._peg_._1232

6. ATP:nicotinamide-nucleotide adenylyltransferase, EC 2.7.7.1, 2.7.7.18
   ATP + Nicotinate ribonucleotide <=> PPi + Deamido-NAD  (cytosol)
   Genes: 1598_._339_._peg_._912 or 1598_._339_._peg_._912

7. deamido-NAD+:ammonia ligase (AMP-forming), EC 6.3.1.5, 6.3.5.1
   ATP + NH3 + Deamido-NAD => NAD + PPi + AMP + 2 H+  (cytosol)
   Genes: 1598_._339_._peg_._939

8. N-Ribosylnicotinamide:orthophosphate ribosyltransferase, EC 2.4.2.1
   Phosphate + N-Ribosylnicotinamide <=> H+ + Nicotinamide + Ribose 1-phosphate  (cytosol)
   Genes: 1598_._339_._peg_._550 or 1598_._339_._peg_._365

9. Nicotinamide ribonucleotide phosphohydrolase, EC 3.1.3.5
   H2O + Nicotinamide ribonucleotide => Phosphate + N-Ribosylnicotinamide  (cytosol)
   Genes: 1598_._339_._peg_._1185

10. ATP:N-ribosylnicotinamide 5'-phosphotransferase, EC 2.7.1.22
   ATP + N-Ribosylnicotinamide <=> ADP + H+ + Nicotinamide ribonucleotide  (cytosol)
   Genes: 1598_._339_._peg_._1205

11. ATP:nicotinamide-nucleotide adenylyltransferase, EC 2.7.7.1, 2.7.7.18
   ATP + Nicotinamide ribonucleotide <=> NAD + PPi  (cytosol)
   Genes: 1598_._339_._peg_._912

Genes: 1598_._339_._peg_._1185, 1598_._339_._peg_._1232, 1598_._339_._peg_._912, 1598_._339_._peg_._550, 1598_._339_._peg_._365, 1598_._339_._peg_._940, 1598_._339_._peg_._1205, 1598_._339_._peg_._62, 1598_._339_._peg_._939

Subsystem: Nicotinate and nicotinamide metabolism